Cyanoamino acid metabolism in Gardnerella vaginalis
Subsystem of 2702.509 (emmamglass/bacterialvaginosis_interactions), a genome-scale metabolic model of Gardnerella vaginalis. It holds 3 reactions and 1 gene.
The model file names no subsystems; reactions are grouped by the subsystem or pathway that their identifiers have in BiGG, VMH, KEGG or MetaCyc, so a group may be only a fragment of its pathway.
Gene identifiers with a prefix, such as now:GBF35_11770, appear to be sequence matches in KEGG and can belong to other species.

1. (R)-Prunasin beta-D-glucohydrolase (rxn15343_c), EC 3.2.1.118
   H2O + (R)-Prunasin <-> Mandelonitrile + ALPHA-D-GLUCOSE  (cytosol)
   Genes: now:GBF35_11770

2. amygdalin beta-glucosidase (rxn15387_c), EC 3.2.1.117
   (R)-Prunasin + ALPHA-D-GLUCOSE <-> (R)-Amygdalin + H2O  (cytosol)
   Genes: now:GBF35_11770

3. rxn40387_c
   UDP-glucose + (R)-Prunasin <-> UDP + (R)-Amygdalin  (cytosol)